One subsystem of Model Exported from COBRA Toolbox (emilpaulitz/PCM), a genome-scale metabolic model of an organism or community that the file does not name: 5 reactions and 2 genes.

1. ATP:cytidine 5'-phosphotransferase, EC 2.7.1.213, 2.7.1.48
   Adenosine 5-triphosphate + Cytidine + 0.0537798 prot_Q9LK34 -> Adenosine 5-diphosphate + H+, proton + Cytidine 5-monophosphate  (chloroplast)
   Genes: At3g27190
   Note: Imported from aragem model, gpr from Uniprot

2. cytidine aminohydrolase, EC 3.5.4.5
   H2O, water + H+, proton + Cytidine + 0.448643 prot_standard -> Uridine + Ammonia  (chloroplast)
   Note: Evidence and GPR from Uniprot or BRENDA

3. ATP:uridine 5'-phosphotransferase, EC 2.7.1.213, 2.7.1.48
   Adenosine 5-triphosphate + Uridine + 0.0537798 prot_Q9LK34 -> Adenosine 5-diphosphate + H+, proton + Uridine 5-phosphate  (chloroplast)
   Genes: At3g27190
   Note: Imported from aragem model, gpr from Uniprot

4. ATP:uridine 5'-phosphotransferase, EC 2.7.1.213, 2.7.1.48
   Adenosine 5-triphosphate + Uridine + 0.053998 prot_Q9FKS0 -> Adenosine 5-diphosphate + H+, proton + Uridine 5-phosphate  (chloroplast)
   Genes: At5g40870
   Note: Imported from aragem model, gpr from Uniprot

5. ATP:cytidine 5'-phosphotransferase, EC 2.7.1.213, 2.7.1.48
   Adenosine 5-triphosphate + Cytidine + 0.053998 prot_Q9FKS0 -> Adenosine 5-diphosphate + H+, proton + Cytidine 5-monophosphate  (chloroplast)
   Genes: At5g40870
   Note: Imported from aragem model, gpr from Uniprot

Genes: At3g27190, At5g40870

Subsystem: MetaCyc:pyrimidine ribonucleosides salvage I